One subsystem of AGORA2 Selenomonas noxia ATCC 43541, a genome-scale metabolic model of Selenomonas noxia ATCC 43541, version 2.01: 30 reactions and 16 genes.

1. 3-deoxy-D-manno-octulosonic-acid 8-phosphate synthease, reversible, EC 2.5.1.55
   D-Arabinose 5-phosphate + Water + Phosphoenolpyruvate <=> 3-Deoxy-D-manno-octulosonate 8-phosphate + hydrogenphosphate  (cytosol)
   Genes: kdsA
   MetaNetX MNXR3176

2. 3-deoxy-manno-octulosonate-8-phosphatase, EC 3.1.3.45
   Water + 3-Deoxy-D-manno-octulosonate 8-phosphate => 3-Deoxy-D-manno-2-octulosonate + hydrogenphosphate  (cytosol)
   Genes: HMPREF7545_RS05695
   MetaNetX MNXR3175

3. 3-deoxy-manno-octulosonate cytidylyltransferase, EC 2.7.7.38
   CTP + 3-Deoxy-D-manno-2-octulosonate => CMP-3-deoxy-D-manno-octulosonate + Diphosphate  (cytosol)
   Genes: kdsB
   MetaNetX MNXR69298

4. 3-deoxy-D-manno-octulosonic acid transferase, EC 2.4.99.13
   CMP-3-deoxy-D-manno-octulosonate + KDO-lipid IV(A) <=> CMP + proton + KDO(2)-lipid IV(A)  (cytosol)
   Genes: lpxK
   MetaNetX MNXR3620

5. Endotoxin Synthesis (lauroyl transferase), EC 2.3.1.-
   Dodecanoyl-ACP (n-C12:0ACP) + KDO(2)-lipid IV(A) => acyl carrier protein + KDO(2)-lipid IV(A) with laurate  (cytosol)
   Genes: HMPREF7545_RS05690 or HMPREF7545_RS01075
   MetaNetX MNXR37169

6. Endotoxin Synthesis (myristoyl transferase), EC 2.3.1.-
   KDO(2)-lipid IV(A) with laurate + Myristoyl-ACP (n-C14:0ACP) => acyl carrier protein + KDO(2)-lipid (A)  (cytosol)
   MetaNetX MNXR26675

7. heptosyltransferase I (LPS core synthesis), EC 2.4.1.-
   ADP-L-glycero-D-manno-heptose + KDO(2)-lipid (A) => ADP + proton + heptosyl-kdo2-lipidA  (cytosol)
   Genes: waaF
   MetaNetX MNXR2941

8. heptosyltransferase II (LPS core synthesis), EC 2.4.1.-
   ADP-L-glycero-D-manno-heptose + heptosyl-kdo2-lipidA => ADP + proton + heptosyl-heptosyl-kdo2-lipidA  (cytosol)
   Genes: HMPREF7545_RS07235 or HMPREF7545_RS07270 or HMPREF7545_RS10095
   MetaNetX MNXR2942

9. LPS heptose kinase I (LPS core synthesis), EC 2.7.1.166
   ATP + heptosyl-heptosyl-kdo2-lipidA => ADP + proton + phospho-heptosyl-heptosyl-kdo2-lipidA  (cytosol)
   MetaNetX MNXR69227

10. heptosyltransferase III (LPS core synthesis), EC 2.4.1.-
   ADP-L-glycero-D-manno-heptose + phospho-heptosyl-heptosyl-kdo2-lipidA => ADP + proton + heptosyl-phospho-heptosyl-heptosyl-kdo2-lipidA  (cytosol)
   MetaNetX MNXR83108

11. LPS heptose kinase II (LPS core synthesis), EC 2.7.1.167
   ATP + heptosyl-phospho-heptosyl-heptosyl-kdo2-lipidA => ADP + proton + phospho-heptosyl-phospho-heptosyl-heptosyl-kdo2-lipidA  (cytosol)
   MetaNetX MNXR69228

12. 3-deoxy-D-manno-octulosonic acid transferase III (LPS core biosynthesis), EC 2.4.99.12
   CMP-3-deoxy-D-manno-octulosonate + phospho-heptosyl-phospho-heptosyl-heptosyl-kdo2-lipidA => CMP + proton + kdo-phospho-heptosyl-phospho-heptosyl-heptosyl-kdo2-lipidA  (cytosol)
   MetaNetX MNXR69478

13. rhamnosyltransferase I (LPS core biosynthesis), EC 2.4.1.-
   dTDP-L-rhamnose + kdo-phospho-heptosyl-phospho-heptosyl-heptosyl-kdo2-lipidA => dTDP + proton + inner core oligosaccharide lipid A (E coli)  (cytosol)
   MetaNetX MNXR94267

14. glucosyltransferase I (LPS core synthesis), EC 2.4.1.-
   inner core oligosaccharide lipid A (E coli) + UDPglucose => glucosyl-inner core oligosaccharide lipid A + proton + UDP  (cytosol)
   MetaNetX MNXR94192

15. galactosyltransferase I (LPS core synthesis), EC 2.4.1.-
   glucosyl-inner core oligosaccharide lipid A + UDPglucose => galactosyl-glucosyl-inner core oligosaccharide lipid A + proton + UDP  (cytosol)
   MetaNetX MNXR69104

16. glucosyltransferase II (LPS core synthesis), EC 2.4.1.-
   galactosyl-glucosyl-inner core oligosaccharide lipid A + UDPglucose => glucosyl-galactosyl-glucosyl-inner core oligosaccharide lipid A + proton + UDP  (cytosol)
   MetaNetX MNXR69158

17. glucosyltransferase III (LPS core synthesis), EC 2.4.1.-
   glucosyl-galactosyl-glucosyl-inner core oligosaccharide lipid A + UDPglucose => glucosyl-glucosyl-galactosyl-glucosyl-inner core oligosaccharide lipid A + proton + UDP  (cytosol)
   MetaNetX MNXR69159

18. heptosyltransferase IV (LPS core synthesis), EC 2.4.1.56
   ADP-L-glycero-D-manno-heptose + glucosyl-glucosyl-galactosyl-glucosyl-inner core oligosaccharide lipid A => ADP + core oligosaccharide lipid A + proton  (cytosol)
   MetaNetX MNXR83109

19. 3-deoxy-D-manno-octulosonic acid transferase, EC 2.4.99.12
   CMP-3-deoxy-D-manno-octulosonate + 2,3,23-Tetrakis(beta-hydroxymyristoyl)-D-glucosaminyl-1,6-beta-D-glucosamine 1,4-bisphosphate => CMP + proton + KDO-lipid IV(A)  (cytosol)
   Genes: lpxK
   MetaNetX MNXR3619

20. sedoheptulose 7-phosphate isomerase (reversible), EC 5.3.1.-
   Sedoheptulose 7-phosphate <=> D-Glycero-D-manno-heptose 7-phosphate  (cytosol)
   MetaNetX MNXR19002

21. D-glycero-D-manno-heptose 7-phosphate kinase, EC 2.7.1.167, 2.7.7.70
   ATP + D-Glycero-D-manno-heptose 7-phosphate => ADP + D-Glycero-D-manno-heptose 1,7-bisphosphate + proton  (cytosol)
   MetaNetX MNXR58824

22. D-glycero-D-manno-heptose 1,7-bisphosphate phosphatase, EC 3.1.3.82, 3.1.3.83
   D-Glycero-D-manno-heptose 1,7-bisphosphate + Water => D-Glycero-D-manno-heptose 1-phosphate + hydrogenphosphate  (cytosol)
   Genes: gmhB
   MetaNetX MNXR2786

23. D-glycero-D-manno-hepose 1-phosphate adenyltransferase, EC 2.7.1.167, 2.7.7.70
   ATP + D-Glycero-D-manno-heptose 1-phosphate + proton => ADP-D-glycero-D-manno-heptose + Diphosphate  (cytosol)
   MetaNetX MNXR74523

24. ADP-D-glycero-D-manno-heptose epimerase, EC 5.1.3.20
   ADP-D-glycero-D-manno-heptose => ADP-L-glycero-D-manno-heptose  (cytosol)
   Genes: rfaD
   MetaNetX MNXR74422

25. dTDP-4-dehydrorhamnose reductase, reversible, EC 1.1.1.133
   dTDP-4-dehydro-6-deoxy-L-mannose(2-) + proton + Nicotinamide adenine dinucleotide phosphate - reduced <=> dTDP-L-rhamnose + Nicotinamide adenine dinucleotide phosphate  (cytosol)
   Genes: rfbD
   MetaNetX MNXR69950

26. UDP-3-O-acetylglucosamine deacetylase, EC 3.5.1.108
   Water + UDP-3-O-(3-hydroxytetradecanoyl)-N-acetylglucosamine => Acetate + UDP-3-O-(3-hydroxytetradecanoyl)-D-glucosamine  (cytosol)
   Genes: lpxC
   MetaNetX MNXR56025

27. UDP-3-O-(3-hydroxymyristoyl)glucosamine acyltransferase, EC 2.3.1.191
   (R)-3-Hydroxytetradecanoyl-[acyl-carrier protein] + UDP-3-O-(3-hydroxytetradecanoyl)-D-glucosamine => acyl carrier protein + proton + UDP-2,3-bis(3-hydroxytetradecanoyl)glucosamine  (cytosol)
   Genes: lpxD
   MetaNetX MNXR38093

28. Lipid A disaccaride synthase, EC 2.4.1.182
   2,3-Bis(3-hydroxytetradecanoyl)-beta-D-glucosaminyl 1-phosphate + UDP-2,3-bis(3-hydroxytetradecanoyl)glucosamine => proton + Lipid A Disaccharide + UDP  (cytosol)
   Genes: lpxB
   MetaNetX MNXR55674

29. Tetraacyldisaccharide 4kinase, EC 2.7.1.130
   ATP + Lipid A Disaccharide => ADP + proton + 2,3,23-Tetrakis(beta-hydroxymyristoyl)-D-glucosaminyl-1,6-beta-D-glucosamine 1,4-bisphosphate  (cytosol)
   MetaNetX MNXR5010

30. UDP-sugar hydrolase, EC 3.6.1.45
   Water + UDP-2,3-bis(3-hydroxytetradecanoyl)glucosamine => 2 proton + 2,3-Bis(3-hydroxytetradecanoyl)-beta-D-glucosaminyl 1-phosphate + UMP  (cytosol)
   MetaNetX MNXR5314

Subsystem: Lipopolysaccharide biosynthesis